2-Oxocarboxylic acid metabolism - Lacticaseibacillus paracasei LOCK919
KEGG pathway lcl01210
Organism: Lacticaseibacillus paracasei LOCK919 (Prokaryotes > Bacteria > Bacilli > Lacticaseibacillus)
Genes are placed on KEGG's reference pathway by orthology. The organism may not use every step.
Class: Pathway map

2-Oxocarboxylic acids, also called 2-oxo acids and alpha-keto acids, are the most elementary set of metabolites that includes pyruvate (2-oxopropanoate), 2-oxobutanoate, oxaloacetate (2-oxosuccinate) and 2-oxoglutarate. This diagram illustrates the architecture of chain extension and modification reaction modules for 2-oxocarboxylic acids. The chain extension module RM001 is a tricarboxylic pathway where acetyl-CoA derived carbon is used to extend the chain length by one. The chain modification modules RM002 (including RM032) and RM033, together with a reductive amination step (RC00006 or RC00036), generate basic and branched-chain amino acids, respectively. The modification module RM030 is used in the biosynthesis of glucosinolates, a class of plant secondary metabolites, for conversion to oxime followed by addition of thio-glucose moiety. Furthermore, the chain extension from 2-oxoadipate to 2-oxosuberate is followed by coenzyme B biosynthesis in methonogenic archaea.

## Reactions
* Pyruvate => (S)-2-Acetolactate. (S)-2-Acetolactate + CO2 <=> 2 Pyruvate (R00226, EC 2.2.1.6). Catalysed by acetolactate synthase I/II/III large subunit: LOCK919_2018.
* 3-Methyl-2-oxobutanoic acid <=> L-Valine. L-Valine + 2-Oxoglutarate <=> 3-Methyl-2-oxobutanoic acid + L-Glutamate (R01214, EC 2.6.1.42). Catalysed by branched-chain amino acid aminotransferase: LOCK919_2205.
* 2-Oxobutanoate => (S)-2-Aceto-2-hydroxybutanoate. Pyruvate + 2-Oxobutanoate <=> (S)-2-Aceto-2-hydroxybutanoate + CO2 (R08648, EC 2.2.1.6). Catalysed by acetolactate synthase I/II/III large subunit: LOCK919_2018.
* (S)-3-Methyl-2-oxopentanoic acid <=> L-Isoleucine. L-Isoleucine + 2-Oxoglutarate <=> (S)-3-Methyl-2-oxopentanoic acid + L-Glutamate (R02199, EC 2.6.1.42). Catalysed by branched-chain amino acid aminotransferase: LOCK919_2205.
* L-Aspartate => 4-Phospho-L-aspartate. ATP + L-Aspartate <=> ADP + 4-Phospho-L-aspartate (R00480, EC 2.7.2.4). Catalysed by aspartate kinase: LOCK919_0104, LOCK919_2331.
* 4-Phospho-L-aspartate => L-Aspartate 4-semialdehyde. L-Aspartate 4-semialdehyde + Orthophosphate + NADP+ <=> 4-Phospho-L-aspartate + NADPH + H+ (R02291, EC 1.2.1.11). Catalysed by aspartate-semialdehyde dehydrogenase: LOCK919_0106.
* 2-Oxoglutarate => Succinyl-CoA. 2-Oxoglutarate + CoA + NAD+ <=> Succinyl-CoA + CO2 + NADH + H+ (R08549, EC 1.2.1.105). Catalysed by dihydrolipoyl dehydrogenase: LOCK919_1492, LOCK919_1621.
* 2-Oxoadipate => Glutaryl-CoA. 2-Oxoadipate + CoA + NAD+ <=> Glutaryl-CoA + CO2 + NADH + H+ (R01933, EC 1.2.1.-). Catalysed by dihydrolipoyl dehydrogenase: LOCK919_1492, LOCK919_1621.
* 2-Oxoadipate <=> L-2-Aminoadipate. L-2-Aminoadipate + 2-Oxoglutarate <=> 2-Oxoadipate + L-Glutamate (R01939, EC 2.6.1.39). Catalysed by 2-aminoadipate transaminase: LOCK919_2872.
* Pyruvate => Acetyl-CoA. Pyruvate + CoA + NAD+ <=> Acetyl-CoA + CO2 + NADH + H+ (R00209, EC 1.2.1.104). Catalysed by pyruvate dehydrogenase E1 component subunit alpha: LOCK919_1489; pyruvate dehydrogenase E1 component subunit beta: LOCK919_1490; dihydrolipoyl dehydrogenase: LOCK919_1492, LOCK919_1621; pyruvate dehydrogenase E2 component (dihydrolipoyllysine-residue acetyltransferase): LOCK919_1491.
* (S)-2-Acetolactate => (R)-Acetoin. (S)-2-Acetolactate <=> (R)-Acetoin + CO2 (R02948, EC 4.1.1.5). Catalysed by acetolactate decarboxylase: LOCK919_2017.
* 3-Methyl-2-oxobutanoic acid => 2-Methylpropanoyl-CoA. 3-Methyl-2-oxobutanoic acid + CoA + NAD+ <=> 2-Methylpropanoyl-CoA + CO2 + NADH + H+ (R01210, EC 1.2.1.25). Catalysed by 2-oxoisovalerate dehydrogenase E1 component subunit alpha: LOCK919_1620; 2-oxoisovalerate dehydrogenase E1 component subunit beta: LOCK919_1619; dihydrolipoyl dehydrogenase: LOCK919_1492, LOCK919_1621; 2-oxoisovalerate dehydrogenase E2 component (dihydrolipoyl transacylase): LOCK919_1618.
* 2-Oxobutanoate <=> (S)-2-Aminobutanoate. (S)-2-Aminobutanoate + 2-Oxoglutarate <=> 2-Oxobutanoate + L-Glutamate (R10991, EC 2.6.1.42). Catalysed by branched-chain amino acid aminotransferase: LOCK919_2205.
* (S)-3-Methyl-2-oxopentanoic acid => (S)-2-Methylbutanoyl-CoA. (S)-3-Methyl-2-oxopentanoic acid + CoA + NAD+ <=> (S)-2-Methylbutanoyl-CoA + CO2 + NADH + H+ (R03171, EC 1.2.1.25). Catalysed by 2-oxoisovalerate dehydrogenase E1 component subunit alpha: LOCK919_1620; 2-oxoisovalerate dehydrogenase E1 component subunit beta: LOCK919_1619; dihydrolipoyl dehydrogenase: LOCK919_1492, LOCK919_1621; 2-oxoisovalerate dehydrogenase E2 component (dihydrolipoyl transacylase): LOCK919_1618.
* 4-Methyl-2-oxopentanoate <=> L-Leucine. L-Leucine + 2-Oxoglutarate <=> 4-Methyl-2-oxopentanoate + L-Glutamate (R01090, EC 2.6.1.42). Catalysed by branched-chain amino acid aminotransferase: LOCK919_2205.
* 4-Methyl-2-oxopentanoate => 3-Methylbutanoyl-CoA. 4-Methyl-2-oxopentanoate + CoA + NAD+ <=> 3-Methylbutanoyl-CoA + CO2 + NADH + H+ (R01651, EC 1.2.1.25). Catalysed by 2-oxoisovalerate dehydrogenase E1 component subunit alpha: LOCK919_1620; 2-oxoisovalerate dehydrogenase E1 component subunit beta: LOCK919_1619; dihydrolipoyl dehydrogenase: LOCK919_1492, LOCK919_1621; 2-oxoisovalerate dehydrogenase E2 component (dihydrolipoyl transacylase): LOCK919_1618.
* L-Alanine <=> Pyruvate. L-Alanine + Glyoxylate <=> Pyruvate + Glycine (R00369, EC 2.6.1.-). Catalysed by 2-aminoadipate transaminase: LOCK919_2872.
* Links 2-Oxo-5-methylthiopentanoic acid and Homomethionine. 2-Oxo-5-methylthiopentanoic acid + L-Amino acid <=> Homomethionine + 2-Oxo acid (R08622, EC 2.6.1.-). Catalysed by branched-chain amino acid aminotransferase: LOCK919_2205.
* Links 2-Oxo-6-methylthiohexanoic acid and Dihomomethionine. 2-Oxo-6-methylthiohexanoic acid + L-Amino acid <=> Dihomomethionine + 2-Oxo acid (R08626, EC 2.6.1.-). Catalysed by branched-chain amino acid aminotransferase: LOCK919_2205.

## Modules complete in this genome
* Pyruvate oxidation, pyruvate => acetyl-CoA (M00307)
